Pyruvate metabolism in Bifidobacteriaceae bacterium NR002
Subsystem of 2676754.3 (emmamglass/bacterialvaginosis_interactions), a genome-scale metabolic model of Bifidobacteriaceae bacterium NR002. It holds 4 reactions and 4 genes.
The model file names no subsystems; reactions are grouped by the subsystem or pathway that their identifiers have in BiGG, VMH, KEGG or MetaCyc, so a group may be only a fragment of its pathway.
The model names genes by KEGG entries, such as gvg:HMPREF0421_20633. These are probably homologs, not this organism's own genes.

reaction | equation | compartment | EC | gene rule | PMID
rxn34258_c: Pyruvate Formate Lyase | CoA + Pyruvate <-> Acetyl-CoA + Formate | cytosol | 2.3.1.54 | gvg:HMPREF0421_20633 | -
rxn33079_c: Glyoxalase Ii | (R)-S-Lactoylglutathione + H2O <-> GSH + D-Lactate + H+ | cytosol | 3.1.2.6 | hde:HDEF_2129 | -
rxn01667_c: NTP:pyruvate O2-phosphotransferase | NTP + Pyruvate <-> NDP + Phosphoenolpyruvate + H+ | cytosol | 2.7.1.40 | gva:HMPREF0424_0607 | -
rxn32421_c: Phosphoenolpyruvate Carboxylase | H2O + CO2 + Phosphoenolpyruvate <-> Phosphate + Oxaloacetate + H+ | cytosol | 4.1.1.31 | gva:HMPREF0424_0018 | -